Lactobacillus rhamnosus strain BPL5 (Tjmoutinho/Lactobacillus): Pantothenate and CoA biosynthesis
Organism: Lacticaseibacillus rhamnosus
10 reactions and 6 genes.
The model file names no subsystems; reactions are grouped by the subsystem or pathway that their identifiers have in BiGG, VMH, KEGG or MetaCyc, so a group may be only a fragment of its pathway.

1. CoA:apo-[acyl-carrier-protein] pantetheinephosphotransferase (rxn06023_c), EC 2.7.8.-, 2.7.8.7
   CoA + apo-ACP ⇌ Adenosine 3-5-bisphosphate + ACP  (cytosol)
   Genes: 47715_._130_._peg_._2841

2. ATP:pantothenate 4'-phosphotransferase (rxn12510_c), EC 2.7.1.33
   ATP + PAN ⇌ ADP + H+ + 4-phosphopantothenate  (cytosol)
   Genes: 47715_._130_._peg_._232 or 47715_._130_._peg_._232

3. (R)-4'-Phosphopantothenate:L-cysteine ligase (rxn09177_c), EC 6.3.2.5
   CTP + L-Cysteine + 4-phosphopantothenate → PPi + CMP + 2 H+ + (R)-4'-Phosphopantothenoyl-L-cysteine  (cytosol)
   Genes: 47715_._130_._peg_._531

4. ATP:pantothenate 4'-phosphotransferase (rxn03047_c), EC 2.7.1.33
   ATP + N-Pantothenoylcysteine ⇌ ADP + H+ + (R)-4'-Phosphopantothenoyl-L-cysteine  (cytosol)
   Genes: 47715_._130_._peg_._232

5. N-[(R)-4'-Phosphopantothenoyl]-L-cysteine carboxy-lyase (rxn02341_c), EC 4.1.1.36
   H+ + (R)-4'-Phosphopantothenoyl-L-cysteine → CO2 + Phosphopantetheine  (cytosol)
   Genes: 47715_._130_._peg_._531 and 47715_._130_._peg_._531

6. ATP:pantetheine-4'-phosphate adenylyltransferase (rxn02175_c), EC 2.7.7.3
   ATP + Phosphopantetheine ⇌ PPi + Dephospho-CoA  (cytosol)
   Genes: 47715_._130_._peg_._842

7. ATP:dephospho-CoA 3'-phosphotransferase (rxn00100_c), EC 2.7.1.24
   ATP + Dephospho-CoA → ADP + CoA + H+  (cytosol)
   Genes: 47715_._130_._peg_._449

8. ATP:pantothenate 4'-phosphotransferase (rxn02128_c), EC 2.7.1.33, 2.7.1.34
   ATP + Pantetheine ⇌ ADP + H+ + Phosphopantetheine  (cytosol)
   Genes: 47715_._130_._peg_._232

9. (R)-4'-Phosphopantothenate:L-cysteine ligase (rxn12512_c), EC 6.3.2.5, 6.3.2.51
   ATP + L-Cysteine + 4-phosphopantothenate → PPi + AMP + 2 H+ + (R)-4'-Phosphopantothenoyl-L-cysteine  (cytosol)
   Genes: 47715_._130_._peg_._531

10. 5,10-Methylenetetrahydrofolate:3-methyl-2-oxobutanoate hydroxymethyltransferase (rxn00912_c), EC 2.1.2.11
   H2O + 3-Methyl-2-oxobutanoate + 5-10-Methylenetetrahydrofolate ⇌ Tetrahydrofolate + 2-Dehydropantoate  (cytosol)
   Genes: 47715_._130_._peg_._399